sucrose degradation III (sucrose invertase) in an organism or community that the file does not name
Subsystem of bin_140 (David-Lee86/min-com-choc), a genome-scale metabolic model of an organism or community that the file does not name. It holds 4 reactions and 5 genes.

reaction | equation | compartment | EC | gene rule | PMID
beta-D-Glucose 6-phosphate ketol-isomerase | α-D-glucose 6-phosphate ⇌ β-D-fructofuranose 6-phosphate | cytosol | - | (bin_140_contig70_28655_29176_-) or (bin_140_contig55_3492_4838_-) or (bin_140_contig70_27831_28532_-) | -
R06088 | sucrose + H2O → β-D-fructofuranose + D-glucopyranose | cytosol | - | bin_140_contig32_21452_22705_- | -
ATP:D-fructose 6-phosphotransferase | β-D-fructofuranose + ATP → H+ + β-D-fructofuranose 6-phosphate + ADP | cytosol | - | bin_140_contig71_71150_72046_- | -
ATP:D-glucose 6-phosphotransferase | D-glucopyranose + ATP → D-glucopyranose 6-phosphate + ADP + H+ | cytosol | - | - | -

Genes: bin_140_contig71_71150_72046_-, bin_140_contig70_28655_29176_-, bin_140_contig55_3492_4838_-, bin_140_contig70_27831_28532_-, bin_140_contig32_21452_22705_-